One subsystem of EMBL GEMs Caecibacter massiliensis Marseille P2974, a genome-scale metabolic model of Caecibacter massiliensis Marseille P2974: 4 reactions and 1 gene.
The model file names no subsystems; reactions are grouped by the subsystem or pathway that their identifiers have in BiGG, VMH, KEGG or MetaCyc, so a group may be only a fragment of its pathway.

1. Benzoylsuccinyl-CoA thiolase
   Coenzyme A + 4 H+ + O-Succinylbenzoyl-CoA ⇌ Succinyl-CoA + Benzoyl-CoA  (cytosol)

2. Succinyl:benzoate CoA transferase
   4 H+ + Succinyl-CoA + Benzoate ⇌ Succinate + Benzoyl-CoA  (cytosol)
   Genes: WP_075581736.1

3. Succinyl:4-hydroxybenzoate CoA transferase
   4-Hydroxybenzoate + Succinyl-CoA ⇌ Succinate + 4 hydroxybenoyl CoA  (cytosol)
   Genes: WP_075581736.1

4. 4-hydroxybenzoylCoA reducatse
   6 H+ + 4 hydroxybenoyl CoA + Ferredoxin (reduced form 4:2) → H2O + Benzoyl-CoA + Ferredoxin (oxidized form 4:2)  (cytosol)

Subsystem: Aromatic Compound degradation